A KEGG organism pathway
Organism: Bifidobacterium adolescentis JCM 19861 (Prokaryotes > Bacteria > Actinomycetota > Bifidobacterium)
Projected from a reference pathway through KEGG orthologs, so not all of it need apply to this organism.

Reactions:
- L-Alanine <=> D-Alanine (R00401, EC 5.1.1.1). Catalysed by alanine racemase: alr (B19861_04760).
- D-Alanine => D-Alanyl-D-alanine. ATP + 2 D-Alanine <=> ADP + Orthophosphate + D-Alanyl-D-alanine (R01150, EC 6.3.2.4). Catalysed by D-alanine-D-alanine ligase: B19861_01790.
- L-Aspartate <=> D-Aspartate (R00491, EC 5.1.1.13). Catalysed by aspartate racemase: B19861_13090.
- D-Glutamate => UDP-N-acetylmuramoyl-L-alanyl-D-glutamate. ATP + UDP-N-acetylmuramoyl-L-alanine + D-Glutamate <=> ADP + Orthophosphate + UDP-N-acetylmuramoyl-L-alanyl-D-glutamate (R02783, EC 6.3.2.9). Catalysed by UDP-N-acetylmuramoylalanine--D-glutamate ligase: murD (B19861_13840).
- L-Glutamate <=> D-Glutamate (R00260, EC 5.1.1.3). Catalysed by glutamate racemase: murI (B19861_14750).
- LL-2,6-Diaminoheptanedioate <=> meso-2,6-Diaminoheptanedioate (R02735, EC 5.1.1.7). Catalysed by diaminopimelate epimerase: dapF (B19861_14740).
- meso-2,6-Diaminoheptanedioate => L-Lysine. meso-2,6-Diaminoheptanedioate <=> L-Lysine + CO2 (R00451, EC 4.1.1.20). Catalysed by diaminopimelate decarboxylase: B19861_16530.

This pathway is D-Amino acid metabolism - Bifidobacterium adolescentis JCM 19861.
KEGG pathway bfj00470
Class: Metabolism > Metabolism of other amino acids
